One subsystem of CC (cumbof/muODE), a genome-scale metabolic model of an organism or community that the file does not name: 4 reactions and 2 genes.

1. 5-Methyltetrahydropteroyltri-L-glutamate:L-homocysteine S-methyltransferase, EC 2.1.1.14
   Homocysteine + 5-Methyltetrahydropteroyltri-L-glutamate → L-Methionine + Tetrahydropteroyltri-L-glutamate  (cytosol)

2. ATP:L-methionine S-adenosyltransferase, EC 2.5.1.6
   H2O + ATP + L-Methionine → PPi + Phosphate + H+ + S-Adenosyl-L-methionine  (cytosol)
   Genes: CP102277_1_385

3. 5-methyltetrahydropteroyltri-L-glutamate:L-selenohomocysteine Se-methyltransferase, EC 2.1.1.13
   5-Methyltetrahydropteroyltri-L-glutamate + Selenohomocysteine ⇌ Tetrahydropteroyltri-L-glutamate + Selenomethionine  (cytosol)
   Genes: CP102277_1_1209

4. ATP:L-selenomethione S-adenosyltransferase, EC 2.5.1.6
   H2O + ATP + Selenomethionine → PPi + Phosphate + H+ + Se-Adenosylselenomethionine  (cytosol)
   Genes: CP102277_1_385

Subsystem: S-adenosyl-L-methionine cycle II